Lactobacillus plantarum strain FlyG7.1.6 (Tjmoutinho/Lactobacillus): Reactions with no subsystem (part 2 of 2)
Organism: Lactiplantibacillus plantarum
288 reactions and 261 genes.

reaction | equation | compartment | EC | gene rule | PMID
rxn05380_c: 14-methyl-3-oxo-hexa-decanoyl-ACP:NADP+ oxidoreductase | NADPH + H+ + 14-methyl-3-oxo-hexa-decanoyl-ACP => NADP + 14-methyl-3-hydroxy-hexa-decanoyl-ACP | cytosol | 1.1.1.0 | - | -
rxn05381_c: 14-methyl-3-hydroxy-hexa-decanoyl-ACP hydro-lyase | 14-methyl-3-hydroxy-hexa-decanoyl-ACP => H2O + 14-methyl-trans-hexa-dec-2-enoyl-ACP | cytosol | 4.2.1.0 | - | -
rxn05438_c: 14-methyl-trans-hexa-dec-2-enoyl-ACP:NAD+ oxidoreductase (A-specific) | NADH + H+ + 14-methyl-trans-hexa-dec-2-enoyl-ACP => NAD + 14-methyl-hexa-decanoyl-ACP | cytosol | 1.3.1.0 | 1590_._618_._peg_._182 | -
rxn13783_c: DNA replication | => DNA replication | cytosol | - | 1590_._618_._peg_._1039 and 1590_._618_._peg_._1040 and 1590_._618_._peg_._1043 and 1590_._618_._peg_._1044 and 1590_._618_._peg_._1046 and 1590_._618_._peg_._1089 and 1590_._618_._peg_._119 and 1590_._618_._peg_._139 and 1590_._618_._peg_._20 and 1590_._618_._peg_._2181 and 1590_._618_._peg_._333 and 1590_._618_._peg_._334 and 1590_._618_._peg_._341 and 1590_._618_._peg_._370 and 1590_._618_._peg_._382 and 1590_._618_._peg_._383 and 1590_._618_._peg_._493 and 1590_._618_._peg_._942 and 1590_._618_._peg_._956 | -
rxn03046_c: ATP:guanidinoethyyl-methyl-phosphate phosphotransferase | ATP + Guanidinoethyl methyl phosphate <=> ADP + H+ + N'-Phosphoguanidinoethyl methyl phosphate | cytosol | 2.7.3.7 | 1590_._618_._peg_._2863 | -
rxn00771_c: ATP:D-ribose-5-phosphate 1-phosphotransferase | ATP + H+ + ribose-5-phosphate <=> ADP + Ribose 1,5-bisphosphate | cytosol | 2.7.1.18 | 1590_._618_._peg_._395 | -
rxn10304_c: isopentadecanoyl-lipoteichoic acid synthesis (n=24), linked, glucose substituted | 24 UDP-glucose + Isopentadecanoyllipoteichoic acid (n=24), linked, unsubstituted <=> 24 UDP + Isopentadecanoyllipoteichoic acid (n=24), linked, glucose substituted | cytosol | 2.4.1.52 | 1590_._618_._peg_._3325 or 1590_._618_._peg_._3332 or 1590_._618_._peg_._3333 | -
rxn10225_c: isohexadecanoyl-phosphatidate cytidylyltransferase | CTP + 1,2-diisohexadecanoyl-sn-glycerol 3-phosphate <=> PPi + H+ + CDP-1,2-diisohexadecanoylglycerol | cytosol | 2.7.7.41 | 1590_._618_._peg_._2324 | -
rxn03463_c: rxn03463 | CMP-N-acetylneuraminate + GT1a <=> CMP + H+ + GQ1 | cytosol | 2.4.99.8 | 1590_._618_._peg_._106 | -
rxn03465_c: Acylneuraminyl hydrolase | Neu5Ac + GT1b <=> H2O + GQ1 | cytosol | 3.2.1.18 | 1590_._618_._peg_._981 | -
rxn00816_c: Lactose galactohydrolase | H2O + LACT <=> D-Glucose + Galactose | cytosol | 3.2.1.108, 3.2.1.23 | 1590_._618_._peg_._2740 or 1590_._618_._peg_._2726 or 1590_._618_._peg_._2741 or 1590_._618_._peg_._2726 | -
rxn08934_c: Maltodextrin glucosidase (maltopentaose) | H2O + Maltopentaose <=> D-Glucose + Maltotetraose | cytosol | - | 1590_._618_._peg_._1610 or 1590_._618_._peg_._1613 or 1590_._618_._peg_._1628 | -
rxn08935_c: Maltodextrin glucosidase (maltohexaose) | H2O + Maltohexaose <=> D-Glucose + Maltopentaose | cytosol | - | 1590_._618_._peg_._1610 or 1590_._618_._peg_._1613 or 1590_._618_._peg_._1628 | -
rxn08933_c: Maltodextrin glucosidase (maltotetraose) | H2O + Maltotetraose <=> D-Glucose + Amylotriose | cytosol | - | 1590_._618_._peg_._1610 or 1590_._618_._peg_._1613 or 1590_._618_._peg_._1628 | -
rxn00223_c: D-glucose aldose-ketose-isomerase | D-Glucose <=> D-Fructose | cytosol | 5.3.1.5 | 1590_._618_._peg_._3173 | -
rxn00547_c: ATP:D-fructose 6-phosphotransferase | ATP + D-Fructose <=> ADP + H+ + D-fructose-6-phosphate | cytosol | 2.7.1.1, 2.7.1.4 | 1590_._618_._peg_._1617 or 1590_._618_._peg_._692 or 1590_._618_._peg_._988 | -
rxn00557_c: ITP:D-fructose-6-phosphate 1-phosphotransferase | ITP + D-fructose-6-phosphate <=> H+ + IDP + D-fructose-1,6-bisphosphate | cytosol | 2.7.1.11 | 1590_._618_._peg_._2400 or 1590_._618_._peg_._3349 | -
rxn00556_c: UTP:D-fructose-6-phosphate 1-phosphotransferase | UTP + D-fructose-6-phosphate <=> UDP + H+ + D-fructose-1,6-bisphosphate | cytosol | 2.7.1.11 | 1590_._618_._peg_._2400 or 1590_._618_._peg_._3349 | -
rxn04043_c: ADP:D-fructose-6-phosphate 1-phosphotransferase | ADP + D-fructose-6-phosphate <=> AMP + 2 H+ + D-fructose-1,6-bisphosphate | cytosol | 2.7.1.146 | 1590_._618_._peg_._1011 or 1590_._618_._peg_._1841 | -
rxn00554_c: CTP:D-fructose-6-phosphate 1-phosphotransferase | CTP + D-fructose-6-phosphate <=> H+ + CDP + D-fructose-1,6-bisphosphate | cytosol | 2.7.1.11 | 1590_._618_._peg_._2400 or 1590_._618_._peg_._3349 | -
rxn00546_c: D-Mannitol-1-phosphate:NAD+ 5-oxidoreductase | NAD + D-mannitol-1-phosphate <=> NADH + H+ + D-fructose-6-phosphate | cytosol | 1.1.1.17 | 1590_._618_._peg_._1571 or 1590_._618_._peg_._1571 | -
rxn00559_c: D-mannose-6-phosphate aldose-ketose-isomerase | D-mannose-6-phosphate <=> D-fructose-6-phosphate | cytosol | 5.3.1.8 | 1590_._618_._peg_._398 | -
rxn00558_c: D-glucose-6-phosphate aldose-ketose-isomerase | D-glucose-6-phosphate <=> D-fructose-6-phosphate | cytosol | 5.3.1.9 | 1590_._618_._peg_._3173 | -
rxn08936_c: Maltodextrin glucosidase (maltoheptaose) | H2O + Maltoheptaose <=> D-Glucose + Maltohexaose | cytosol | - | 1590_._618_._peg_._1610 or 1590_._618_._peg_._1613 or 1590_._618_._peg_._1628 | -
rxn09978_c: beta-glucosidase (methyl-alpha-D-glucoside) | H2O + alpha-Methyl-D-glucoside <=> D-Glucose + Methanol | cytosol | 3.2.1.21 | 1590_._618_._peg_._981 | -
rxn09979_c: beta-glucosidase | H2O + beta-Methylglucoside <=> D-Glucose + Methanol | cytosol | 3.2.1.21 | 1590_._618_._peg_._981 | -
rxn03462_c: Gal-beta1->3GalNAc-beta1->4Gal-beta1->4Glc-beta1->1'Cer galactohydrolase | H2O + GA1 <=> Galactose + GA2 | cytosol | 3.2.1.23 | 1590_._618_._peg_._2726 | -
rxn06752_c: rxn06752 | H2O + GM2 <=> Neu5Ac + GA2 | cytosol | 3.2.1.18 | 1590_._618_._peg_._981 | -
rxn06394_c: rxn06394 | Neu5Ac + LacCer <=> H2O + GM3 | cytosol | 3.2.1.18 | 1590_._618_._peg_._981 | -
rxn03467_c: rxn03467 | H2O + GT1b <=> Neu5Ac + GD1b | cytosol | 3.2.1.18 | 1590_._618_._peg_._981 | -
rxn06760_c: rxn06760 | Neu5Ac + GM1 <=> H2O + GD1a | cytosol | 3.2.1.18 | 1590_._618_._peg_._981 | -
rxn03185_c: rxn03185 | CMP-N-acetylneuraminate + GD1a <=> CMP + H+ + GT1b | cytosol | 2.4.99.8 | 1590_._618_._peg_._106 | -
rxn06759_c: rxn06759 | CMP-N-acetylneuraminate + GM1 <=> CMP + H+ + GD1b | cytosol | 2.4.99.8 | 1590_._618_._peg_._106 | -
rxn05814_c: ATP:nucleoside-phosphate phosphotransferase | ATP + Nucleoside phosphate <=> ADP + NDP | cytosol | 2.7.4.4 | 1590_._618_._peg_._115 | -
rxn10317_c: myristoyl-lipoteichoic acid synthesis (n=24), unlinked, D-alanine substituted | 24 ATP + 24 D-Alanine + Myristoyllipoteichoic acid (n=24), linked, unsubstituted => 24 PPi + 24 AMP + 50 H+ + Myristoyllipoteichoic acid (n=24), linked, D-alanine substituted | cytosol | - | 1590_._618_._peg_._2290 | -
rxn00953_c: L-Serine hydro-lyase (adding homocysteine) | L-Serine + Homocysteine <=> H2O + Cystathionine | cytosol | 4.2.1.22 | 1590_._618_._peg_._1560 or 1590_._618_._peg_._1560 | -
rxn08308_c: CDP-diacylglycerol synthetase (n-C14:1) | CTP + 1,2-ditetradec-7-enoyl-sn-glycerol 3-phosphate <=> PPi + H+ + CDP-1,2-ditetradec-7-enoylglycerol | cytosol | 2.7.7.41 | 1590_._618_._peg_._2324 | -
rxn08971_c: NADH dehydrogenase (menaquinone-8 & 0 protons) | NADH + H+ + Menaquinone 8 => NAD + Menaquinol 8 | cytosol | 1.6.5.3 | 1590_._618_._peg_._1503 | -
rxn08583_c: galactosyltransferase I (LPS core synthesis) | UDP-glucose + glucosyl-inner core oligosaccharide lipid A <=> UDP + galactosyl-glucosyl-inner core oligosaccharide lipid A | cytosol | - | 1590_._618_._peg_._3271 | -
rxn08976_c: quinone reductase | NADH + H+ + 2-Demethylmenaquinone 8 => NAD + 2-Demethylmenaquinol 8 | cytosol | 1.6.5.2, 1.6.5.3 | 1590_._618_._peg_._1503 | -
rxn02687_c: rxn02687 | NAD + (R)-Mandelate <=> NADH + H+ + Benzoylformate | cytosol | 1.1.1.379, 1.2.1.- | 1590_._618_._peg_._1782 | -
rxn02703_c: ATP:sedoheptulose 1-phosphotransferase | ATP + Volemulose <=> ADP + Sedoheptulose 1-phosphate | cytosol | 2.7.1.3 | 1590_._618_._peg_._2922 | -
rxn08521_c: reduced-riboflavin:NAD+ oxidoreductase | NADH + 2 H+ + Riboflavin <=> NAD + Reduced riboflavin | cytosol | 1.5.1.30, 1.5.1.41 | 1590_._618_._peg_._103 | -
rxn02113_c: 2-Acetolactate carboxy-lyase | H+ + ALCTT => CO2 + ACTN | cytosol | 4.1.1.5 | 1590_._618_._peg_._2300 | -
rxn10060_c: NAD kinase (dTTP) | NAD + TTP <=> NADP + H+ + dTDP | cytosol | 2.7.1.23 | 1590_._618_._peg_._1757 | -
rxn12638_c: methionyl aminopeptidase | H2O + gly-pro-L => Glycine + L-Proline | cytosol | - | 1590_._618_._peg_._1559 or 1590_._618_._peg_._99 | -
rxn10222_c: isotetradecanoyl-phosphatidate cytidylyltransferase | CTP + 1,2-diisotetradecanoyl-sn-glycerol 3-phosphate <=> PPi + H+ + CDP-1,2-diisotetradecanoylglycerol | cytosol | 2.7.7.41 | 1590_._618_._peg_._2324 | -
rxn08792_c: lactate oxidation | L-Lactate + Ubiquinone-8 => Pyruvate + Ubiquinol-8 | cytosol | 1.1.2.3 | 1590_._618_._peg_._1214 or 1590_._618_._peg_._1215 or 1590_._618_._peg_._1388 or 1590_._618_._peg_._1462 or 1590_._618_._peg_._1976 or 1590_._618_._peg_._2092 | -
rxn02185_c: 2-Acetolactate pyruvate-lyase (carboxylating) | TPP + ALCTT <=> Pyruvate + 2-Hydroxyethyl-ThPP | cytosol | 2.2.1.6 | 1590_._618_._peg_._2405 | -
rxn03848_c: Biuret amidohydrolase | H2O + H+ + Biuret <=> CO2 + NH3 + Urea | cytosol | 3.5.1.84 | 1590_._618_._peg_._1063 or 1590_._618_._peg_._3060 | -
rxn00798_c: D-ribose aldose-ketose-isomerase | D-Ribose <=> D-Ribulose | cytosol | 5.3.1.20 | 1590_._618_._peg_._158 | -
rxn10322_c: isopentadecanoyl-lipoteichoic acid synthesis (n=24), unlinked, D-alanine substituted | 24 ATP + 24 D-Alanine + Isopentadecanoyllipoteichoic acid (n=24), linked, unsubstituted => 24 PPi + 24 AMP + 48 H+ + Isopentadecanoyllipoteichoic acid (n=24), linked, D-alanine substituted | cytosol | - | 1590_._618_._peg_._2290 | -
rxn05450_c: 14-methyl-trans-pentadec-2-enoyl-ACP:NAD+ oxidoreductase (A-specific) | NADH + H+ + 14-methyl-trans-pentadec-2-enoyl-ACP => NAD + 14-methyl-pentadecanoyl-ACP | cytosol | 1.3.1.0 | 1590_._618_._peg_._182 | -
rxn03406_c: Undecaprenyl-diphospho-N-acetylmuramoyl-(N-acetylglucosamine)- | ATP + NH3 + Undecaprenyl-diphospho-N-acetylmuramoyl-(N-acetylglucosamine)-L-alanyl-D-glutamyl-L-lysyl-D-alanyl-D-alanine => ADP + Phosphate + H+ + Undecaprenyl-diphospho-N-acetylmuramoyl-(N-acetylglucosamine)-L-alanyl-D-glutaminyl-L-lysyl-D-alanyl-D-alanine | cytosol | 6.3.1.2 | 1590_._618_._peg_._85 or 1590_._618_._peg_._86 | -
rxn05448_c: 10-methyl-trans-undec-2-enoyl-ACP:NAD+ oxidoreductase (A-specific) | NADH + H+ + 10-methyl-trans-undec-2-enoyl-ACP => NAD + 10-methyl-undecanoyl-ACP | cytosol | 1.3.1.0 | 1590_._618_._peg_._182 | -
rxn05425_c: 10-methyl-undecanoyl-ACP:malonyl-[acyl-carrier-protein] C-acyltransferase (decarboxylating) | Malonyl-acyl-carrierprotein- + 10-methyl-undecanoyl-ACP => CO2 + ACP + 12-methyl-3-oxo-tridecanoyl-ACP | cytosol | 2.3.1.0 | (1590_._618_._peg_._172 or 1590_._618_._peg_._898) and 1590_._618_._peg_._176 | -
rxn05446_c: 6-methyl-trans-hept-2-enoyl-ACP:NAD+ oxidoreductase (A-specific) | NADH + H+ + 6-methyl-trans-hept-2-enoyl-ACP => NAD + 6-methyl-heptanoyl-ACP | cytosol | 1.3.1.0 | 1590_._618_._peg_._182 | -
rxn05417_c: 6-methyl-heptanoyl-ACP:malonyl-[acyl-carrier-protein] C-acyltransferase (decarboxylating) | Malonyl-acyl-carrierprotein- + 6-methyl-heptanoyl-ACP => CO2 + ACP + 8-methyl-3-oxo-nonanoyl-ACP | cytosol | 2.3.1.0 | (1590_._618_._peg_._172 or 1590_._618_._peg_._898) and 1590_._618_._peg_._176 | -
rxn09562_c: guanylate kinase (GMP:dATP) | H+ + dATP + GMP <=> GDP + dADP | cytosol | - | 1590_._618_._peg_._115 | -
rxn03282_c: rxn03282 | NAD + 5beta-Cholestane-3alpha,7alpha,26-triol <=> NADH + H+ + 3alpha,7alpha-Dihydroxy-5beta-cholestan-26-al | cytosol | 1.1.1.1 | 1590_._618_._peg_._1013 or 1590_._618_._peg_._1014 or 1590_._618_._peg_._1486 or 1590_._618_._peg_._166 or 1590_._618_._peg_._3126 or 1590_._618_._peg_._757 or 1590_._618_._peg_._758 | -
rxn01259_c: Isomaltose 6-alpha-D-glucanohydrolase | H2O + Brachiose => 2 D-Glucose | cytosol | 3.2.1.10 | 1590_._618_._peg_._1610 or 1590_._618_._peg_._1613 or 1590_._618_._peg_._1628 | -
rxn13784_c: RNA transcription | => RNA transcription | cytosol | - | (1590_._618_._peg_._1145 or 1590_._618_._peg_._1146) and (1590_._618_._peg_._2315 or 1590_._618_._peg_._2316) and 1590_._618_._peg_._1037 and 1590_._618_._peg_._1147 and 1590_._618_._peg_._1181 and 1590_._618_._peg_._1323 and 1590_._618_._peg_._1324 and 1590_._618_._peg_._138 and 1590_._618_._peg_._2254 | -
rxn11684_c: farnesyl-diphosphate:farnesyl-diphosphate farnesyltransferase (4,4'-diapophytoene forming) | 2 PPi + 2 H+ + Dehydrosqualene => 2 Farnesyldiphosphate | cytosol | 2.5.1.96 | 1590_._618_._peg_._720 | -
rxn02584_c: N-Methylhexanamide amidohydrolase | H2O + N-Methylhexanamide <=> Methanamine + Hexanoate | cytosol | 3.5.1.39 | 1590_._618_._peg_._2432 | -
rxn08306_c: CDP-diacylglycerol synthetase (n-C12:0) | CTP + 1,2-didodecanoyl-sn-glycerol 3-phosphate <=> PPi + H+ + CDP-1,2-didodecanoylglycerol | cytosol | 2.7.7.41 | 1590_._618_._peg_._2324 | -
rxn02379_c: alpha-D-Hexose 1-phosphate 1,6-phosphomutase | alpha-D-Hexose 1-phosphate <=> alpha-D-Hexose 6-phosphate | cytosol | 5.4.2.2 | 1590_._618_._peg_._1316 or 1590_._618_._peg_._1347 | -
rxn05735_c: aldehyde dehydrogenase (aminoacetaldehyde, NAD) | H2O + NAD + Aminoacetaldehyde => NADH + Glycine + 2 H+ | cytosol | - | 1590_._618_._peg_._1332 | -
rxn01133_c: Acetyl-CoA:maltose O-acetyltransferase | Acetyl-CoA + Maltose => CoA + Acetyl-maltose | cytosol | 2.3.1.79 | 1590_._618_._peg_._2810 | -
rxn10321_c: isotetradecanoyl-lipoteichoic acid synthesis (n=24), unlinked, D-alanine substituted | 24 ATP + 24 D-Alanine + Isotetradecanoyllipoteichoic acid (n=24), linked, unsubstituted => 24 PPi + 24 AMP + 48 H+ + Isotetradecanoyllipoteichoic acid (n=24), linked, D-alanine substituted | cytosol | - | 1590_._618_._peg_._2290 | -
rxn12643_c: aminopeptidase | H2O + Ala-Leu => L-Alanine + L-Leucine | cytosol | 3.4.13.18 | 1590_._618_._peg_._1559 or 1590_._618_._peg_._99 | -
rxn05872_c: Secondary_alcohol:NAD+ oxidoreductase | NAD + Secondary alcohol <=> NADH + H+ + Ketone | cytosol | 1.1.1.1 | 1590_._618_._peg_._1013 or 1590_._618_._peg_._1014 or 1590_._618_._peg_._1486 or 1590_._618_._peg_._166 or 1590_._618_._peg_._3126 or 1590_._618_._peg_._757 or 1590_._618_._peg_._758 | -
rxn10299_c: myristoyl-lipoteichoic acid synthesis (n=24), linked, glucose substituted | 24 UDP-glucose + Myristoyllipoteichoic acid (n=24), linked, unsubstituted <=> 24 UDP + Myristoyllipoteichoic acid (n=24), linked, glucose substituted | cytosol | 2.4.1.52 | 1590_._618_._peg_._3325 or 1590_._618_._peg_._3332 or 1590_._618_._peg_._3333 | -
rxn13782_c: Protein biosynthesis | => Protein biosynthesis | cytosol | - | (1590_._618_._peg_._1168 or 1590_._618_._peg_._1751) and (1590_._618_._peg_._120 or 1590_._618_._peg_._121) and (1590_._618_._peg_._1425 or 1590_._618_._peg_._1426) and (1590_._618_._peg_._1866 or 1590_._618_._peg_._1867) and (1590_._618_._peg_._2125 or 1590_._618_._peg_._2399) and (1590_._618_._peg_._2274 or 1590_._618_._peg_._2275) and (1590_._618_._peg_._240 or 1590_._618_._peg_._2969 or 1590_._618_._peg_._2970) and (1590_._618_._peg_._73 or 1590_._618_._peg_._924) and 1590_._618_._peg_._1038 and 1590_._618_._peg_._1045 and 1590_._618_._peg_._1047 and 1590_._618_._peg_._1049 and 1590_._618_._peg_._1090 and 1590_._618_._peg_._1091 and 1590_._618_._peg_._1149 and 1590_._618_._peg_._1150 and 1590_._618_._peg_._1154 and 1590_._618_._peg_._1155 and 1590_._618_._peg_._1156 and 1590_._618_._peg_._1157 and 1590_._618_._peg_._1158 and 1590_._618_._peg_._1159 and 1590_._618_._peg_._1160 and 1590_._618_._peg_._1161 and 1590_._618_._peg_._1162 and 1590_._618_._peg_._1163 and 1590_._618_._peg_._1164 and 1590_._618_._peg_._1165 and 1590_._618_._peg_._1166 and 1590_._618_._peg_._1167 and 1590_._618_._peg_._1169 and 1590_._618_._peg_._1170 and 1590_._618_._peg_._1171 and 1590_._618_._peg_._1172 and 1590_._618_._peg_._1173 and 1590_._618_._peg_._1174 and 1590_._618_._peg_._1178 and 1590_._618_._peg_._1179 and 1590_._618_._peg_._1180 and 1590_._618_._peg_._1182 and 1590_._618_._peg_._1194 and 1590_._618_._peg_._1195 and 1590_._618_._peg_._1237 and 1590_._618_._peg_._1259 and 1590_._618_._peg_._130 and 1590_._618_._peg_._1416 and 1590_._618_._peg_._143 and 1590_._618_._peg_._147 and 1590_._618_._peg_._1726 and 1590_._618_._peg_._2099 and 1590_._618_._peg_._21 and 1590_._618_._peg_._2105 and 1590_._618_._peg_._2135 and 1590_._618_._peg_._2257 and 1590_._618_._peg_._2258 and 1590_._618_._peg_._2266 and 1590_._618_._peg_._2273 and 1590_._618_._peg_._23 and 1590_._618_._peg_._2331 and 1590_._618_._peg_._24 and 1590_._618_._peg_._2515 and 1590_._618_._peg_._3338 and 1590_._618_._peg_._3392 and 1590_._618_._peg_._43 and 1590_._618_._peg_._488 and 1590_._618_._peg_._489 and 1590_._618_._peg_._490 and 1590_._618_._peg_._60 and 1590_._618_._peg_._61 and 1590_._618_._peg_._917 and 1590_._618_._peg_._918 and 1590_._618_._peg_._929 and 1590_._618_._peg_._930 and 1590_._618_._peg_._96 and 1590_._618_._peg_._98 | -
rxn05734_c: aldehyde dehydrogenase (glyoxylate, NAD) | H2O + NAD + Glyoxalate <=> NADH + 2 H+ + Oxalate | cytosol | - | 1590_._618_._peg_._1332 | -
rxn08310_c: CDP-diacylglycerol synthetase (n-C16:1) | CTP + 1,2-dihexadec-9-enoyl-sn-glycerol 3-phosphate <=> PPi + H+ + CDP-1,2-dihexadec-9-enoylglycerol | cytosol | 2.7.7.41 | 1590_._618_._peg_._2324 | -
rxn10224_c: anteisopentadecanoyl-phosphatidate cytidylyltransferase | CTP + 1,2-dianteisopentadecanoyl-sn-glycerol 3-phosphate <=> PPi + H+ + CDP-1,2-dianteisopentadecanoylglycerol | cytosol | 2.7.7.41 | 1590_._618_._peg_._2324 | -
rxn10316_c: palmitoyl-lipoteichoic acid synthesis (n=24), unlinked, D-alanine substituted | 24 ATP + 24 D-Alanine + Palmitoyllipoteichoic acid (n=24), linked, unsubstituted => 24 PPi + 24 AMP + 48 H+ + Palmitoyllipoteichoic acid (n=24), linked, D-alanine substituted | cytosol | - | 1590_._618_._peg_._2290 | -
rxn10324_c: isohexadecanoyl-lipoteichoic acid synthesis (n=24), unlinked, D-alanine substituted | 24 ATP + 24 D-Alanine + Isohexadecanoyllipoteichoic acid (n=24), linked, unsubstituted => 24 PPi + 24 AMP + 48 H+ + Isohexadecanoyllipoteichoic acid (n=24), linked, D-alanine substituted | cytosol | - | 1590_._618_._peg_._2290 | -
rxn09989_c: Maltodextrin glucosidase (dextrin) | 5 H2O + Dextrin => 6 D-Glucose | cytosol | - | 1590_._618_._peg_._1610 or 1590_._618_._peg_._1613 or 1590_._618_._peg_._1628 | -
rxn10305_c: anteisopentadecanoyl-lipoteichoic acid synthesis (n=24), linked, glucose substituted | 24 UDP-glucose + Anteisopentadecanoyllipoteichoic acid (n=24), linked, unsubstituted <=> 24 UDP + Anteisopentadecanoyllipoteichoic acid (n=24), linked, glucose substituted | cytosol | 2.4.1.52 | 1590_._618_._peg_._3325 or 1590_._618_._peg_._3332 or 1590_._618_._peg_._3333 | -
rxn02737_c: UDPglucosamine 4-epimerase | UDP-glucosamine <=> UDP-galactosamine | cytosol | 5.1.3.16 | 1590_._618_._peg_._1110 or 1590_._618_._peg_._2737 or 1590_._618_._peg_._2738 or 1590_._618_._peg_._960 | -
rxn08025_c: Arbutin 6-phosphate glucohydrolase | H2O + Arbutin-6P <=> D-glucose-6-phosphate + Quinol | cytosol | 3.2.1.86 | 1590_._618_._peg_._1251 or 1590_._618_._peg_._1891 or 1590_._618_._peg_._2659 or 1590_._618_._peg_._2660 or 1590_._618_._peg_._2769 or 1590_._618_._peg_._2783 or 1590_._618_._peg_._2784 or 1590_._618_._peg_._3403 or 1590_._618_._peg_._3404 or 1590_._618_._peg_._836 | -
rxn04020_c: trehalose 6-phosphate:phosphate b-D-glucosyltransferase | Phosphate + Trehalose 6-phosphate <=> D-glucose-6-phosphate + beta-D-Glucose 1-phosphate | cytosol | 2.4.1.216 | 1590_._618_._peg_._1318 or 1590_._618_._peg_._1319 | -
rxn09992_c: 6-phospho-beta-glucosidase | H2O + Salicin-6P => D-glucose-6-phosphate + Saligenin | cytosol | - | 1590_._618_._peg_._1251 or 1590_._618_._peg_._1891 or 1590_._618_._peg_._2659 or 1590_._618_._peg_._2660 or 1590_._618_._peg_._2769 or 1590_._618_._peg_._2783 or 1590_._618_._peg_._2784 or 1590_._618_._peg_._3403 or 1590_._618_._peg_._3404 or 1590_._618_._peg_._836 | -
rxn00265_c: citrate oxaloacetate-lyase (forming acetate from the pro-S carboxymethyl group of citrate) | Citrate <=> Acetate + Oxaloacetate | cytosol | 4.1.3.6 | 1590_._618_._peg_._1221 or 1590_._618_._peg_._1222 or 1590_._618_._peg_._1220 | -
rxn01754_c: ATP:erythritol 4-phosphotransferase | ATP + Phycite <=> ADP + D-Erythritol 4-phosphate | cytosol | 2.7.1.27 | 1590_._618_._peg_._1444 or 1590_._618_._peg_._2856 | -
rxn05460_c: 3-Oxooctodecanoyl-ACP:malonyl-[acyl-carrier-protein] C-acyltransferase (decarboxylating) | hexadecanoyl-acp + Malonyl-acyl-carrierprotein- => CO2 + ACP + 3-Oxooctodecanoyl-ACP | cytosol | 2.3.1.0 | (1590_._618_._peg_._172 or 1590_._618_._peg_._898) and 1590_._618_._peg_._176 | -
rxn04132_c: rxn04132 | H2O + 5-Hydroxyisourate => CO2 + H+ + (R)-Allantoin | cytosol | - | - | -
rxn08793_c: L-Lactate dehydrogenase (menaquinone) | L-Lactate + Menaquinone 8 => Pyruvate + Menaquinol 8 | cytosol | 1.1.2.3 | 1590_._618_._peg_._1214 or 1590_._618_._peg_._1215 or 1590_._618_._peg_._1388 or 1590_._618_._peg_._1462 or 1590_._618_._peg_._1976 or 1590_._618_._peg_._2092 | -
rxn10323_c: anteisopentadecanoyl-lipoteichoic acid synthesis (n=24), unlinked, D-alanine substituted | 24 ATP + 24 D-Alanine + Anteisopentadecanoyllipoteichoic acid (n=24), linked, unsubstituted => 24 PPi + 24 AMP + 47 H+ + Anteisopentadecanoyllipoteichoic acid (n=24), linked, D-alanine substituted | cytosol | - | 1590_._618_._peg_._2290 | -
rxn03378_c: Se-Adenosylselenohomocysteine hydrolase | H2O + Se-Adenosylselenohomocysteine <=> Adenosine + Selenohomocysteine | cytosol | 3.3.1.1 | 1590_._618_._peg_._161 | -
rxn03380_c: L-Serine hydro-lyase (adding homocysteine) | L-Serine + Selenohomocysteine <=> H2O + Selenocystathionine | cytosol | 4.2.1.22 | 1590_._618_._peg_._1560 | -
rxn06197_c: ATP:protein-L-histidine N(pi)-phosphotransferase | ATP + Protein histidine <=> ADP + H+ + Protein N-pros-phosphohistidine | cytosol | 2.7.13.1 | 1590_._618_._peg_._1507 or 1590_._618_._peg_._1593 or 1590_._618_._peg_._1833 | -
rxn10303_c: isotetradecanoyl-lipoteichoic acid synthesis (n=24), linked, glucose substituted | 24 UDP-glucose + Isotetradecanoyllipoteichoic acid (n=24), linked, unsubstituted <=> 24 UDP + Isotetradecanoyllipoteichoic acid (n=24), linked, glucose substituted | cytosol | 2.4.1.52 | 1590_._618_._peg_._3325 or 1590_._618_._peg_._3332 or 1590_._618_._peg_._3333 | -
rxn08312_c: CDP-diacylglycerol synthetase (n-C18:1) | CTP + 1,2-dioctadec-11-enoyl-sn-glycerol 3-phosphate <=> PPi + H+ + CDP-1,2-dioctadec-11-enoylglycerol | cytosol | 2.7.7.41 | 1590_._618_._peg_._2324 | -
rxn06750_c: rxn06750 | CMP-N-acetylneuraminate + GM2 <=> CMP + H+ + GD2 | cytosol | 2.4.99.8 | 1590_._618_._peg_._106 | -
rxn08309_c: CDP-diacylglycerol synthetase (n-C16:0) | CTP + 1,2-dihexadecanoyl-sn-glycerol 3-phosphate <=> PPi + H+ + CDP-1,2-dihexadecanoylglycerol | cytosol | 2.7.7.41 | 1590_._618_._peg_._2324 | -
rxn03892_c: PPTT | Isopentenyldiphosphate + pendp => PPi + H+ + all-trans-Hexaprenyl diphosphate | cytosol | 2.5.1.-, 2.5.1.33 | 1590_._618_._peg_._1183 or 1590_._618_._peg_._1184 | -
rxn03891_c: trans-hexaprenyltranstransferase | Isopentenyldiphosphate + all-trans-Hexaprenyl diphosphate => PPi + H+ + all-trans-Heptaprenyl diphosphate | cytosol | 2.5.1.-, 2.5.1.30 | 1590_._618_._peg_._1183 and 1590_._618_._peg_._1184 | -
rxn12008_c: rxn12008 | Isopentenyldiphosphate + all-trans-Heptaprenyl diphosphate => PPi + H+ + Farnesylfarnesylgeraniol | cytosol | 2.5.1.- | - | -
rxn05445_c: 4-methyl-trans-pent-2-enoyl-ACP:NAD+ oxidoreductase (A-specific) | NADH + H+ + 4-methyl-trans-pent-2-enoyl-ACP => NAD + 4-methyl-pentanoyl-ACP | cytosol | 1.3.1.0 | 1590_._618_._peg_._182 | -
rxn05413_c: 4-methyl-pentanoyl-ACP:malonyl-[acyl-carrier-protein] C-acyltransferase (decarboxylating) | Malonyl-acyl-carrierprotein- + 4-methyl-pentanoyl-ACP => CO2 + ACP + 6-methyl-3-oxo-heptanoyl-ACP | cytosol | 2.3.1.0 | (1590_._618_._peg_._172 or 1590_._618_._peg_._898) and 1590_._618_._peg_._176 | -
rxn05449_c: 12-methyl-trans-tridec-2-enoyl-ACP:NAD+ oxidoreductase (A-specific) | NADH + H+ + 12-methyl-trans-tridec-2-enoyl-ACP => NAD + 12-methyl-tridecanoyl-ACP | cytosol | 1.3.1.0 | 1590_._618_._peg_._182 | -
rxn05429_c: 12-methyl-tridecanoyl-ACP:malonyl-[acyl-carrier-protein] C-acyltransferase (decarboxylating) | Malonyl-acyl-carrierprotein- + 12-methyl-tridecanoyl-ACP => CO2 + ACP + 14-methyl-3-oxo-pentadecanoyl-ACP | cytosol | 2.3.1.0 | (1590_._618_._peg_._172 or 1590_._618_._peg_._898) and 1590_._618_._peg_._176 | -
rxn06870_c: [Protein]-L-serine epimerase | Protein serine <=> [Protein]-D-serine | cytosol | 5.1.1.16 | 1590_._618_._peg_._1858 | -
rxn00773_c: ADP:D-ribose-5-phosphate adenylyltransferase | ADP + ribose-5-phosphate <=> Phosphate + ADPribose | cytosol | 2.7.7.35 | 1590_._618_._peg_._1978 | -
rxn06728_c: CMP-N-acetylneuraminate:alpha-N-acetylneuraminyl-2,3-beta-D-galactoside alpha-2,8-N-acetylneuraminyltransferase | CMP-N-acetylneuraminate + alpha-N-Acetylneuraminyl-2,3-beta-D-galactosyl-R <=> CMP + H+ + alpha-N-Acetylneuraminyl-2,8-alpha-N-acetylneuraminyl-2,3-beta-D- galactosyl-R | cytosol | 2.4.99.8 | 1590_._618_._peg_._106 | -
rxn10306_c: isohexadecanoyl-lipoteichoic acid synthesis (n=24), linked, glucose substituted | 24 UDP-glucose + Isohexadecanoyllipoteichoic acid (n=24), linked, unsubstituted <=> 24 UDP + Isohexadecanoyllipoteichoic acid (n=24), linked, glucose substituted | cytosol | 2.4.1.52 | 1590_._618_._peg_._3325 or 1590_._618_._peg_._3332 or 1590_._618_._peg_._3333 | -
rxn02391_c: Lysolecithin 2,3-acylmutase | 3-Lysolecithin <=> 2-Lysolecithin | cytosol | 5.4.1.1 | 1590_._618_._peg_._531 | -
rxn06322_c: ADP:alpha-D-aldose-1-phosphate adenylyltransferase | ADP + beta-L-Aldose 1-phosphate <=> Phosphate + H+ + ADP-aldose | cytosol | 2.7.7.36 | 1590_._618_._peg_._3383 | -
rxn10223_c: isopentadecanoyl-phosphatidate cytidylyltransferase | CTP + 1,2-diisopentadecanoyl-sn-glycerol 3-phosphate <=> PPi + H+ + CDP-1,2-diisopentadecanoylglycerol | cytosol | 2.7.7.41 | 1590_._618_._peg_._2324 | -
rxn01241_c: Dihydrolipoamide:NAD+ oxidoreductase | NAD + Dihydrolipoamide <=> NADH + H+ + Lipoamide | cytosol | 1.8.1.4 | 1590_._618_._peg_._1067 | -
rxn00608_c: 6-phospho-beta-D-glucosyl-(1->4)-D-glucose 6-phosphoglucohydrolase | H2O + cellobiose 6-phoshate => D-Glucose + D-glucose-6-phosphate | cytosol | 3.2.1.86 | (1590_._618_._peg_._1251 or 1590_._618_._peg_._1891 or 1590_._618_._peg_._2659 or 1590_._618_._peg_._2660 or 1590_._618_._peg_._2769 or 1590_._618_._peg_._2783 or 1590_._618_._peg_._2784 or 1590_._618_._peg_._3403 or 1590_._618_._peg_._3404 or 1590_._618_._peg_._836) or (1590_._618_._peg_._1251 or 1590_._618_._peg_._1891 or 1590_._618_._peg_._2659 or 1590_._618_._peg_._2660 or 1590_._618_._peg_._2769 or 1590_._618_._peg_._2783 or 1590_._618_._peg_._2784 or 1590_._618_._peg_._3403 or 1590_._618_._peg_._3404 or 1590_._618_._peg_._836) | -
rxn05447_c: 8-methyl-trans-non-2-enoyl-ACP:NAD+ oxidoreductase (A-specific) | NADH + H+ + 8-methyl-trans-non-2-enoyl-ACP => NAD + 8-methyl-nonanoyl-ACP | cytosol | 1.3.1.0 | 1590_._618_._peg_._182 | -
rxn05421_c: 8-methyl-nonanoyl-ACP:malonyl-[acyl-carrier-protein] C-acyltransferase (decarboxylating) | Malonyl-acyl-carrierprotein- + 8-methyl-nonanoyl-ACP => CO2 + ACP + 10-methyl-3-oxo-undecanoyl-ACP | cytosol | 2.3.1.0 | (1590_._618_._peg_._172 or 1590_._618_._peg_._898) and 1590_._618_._peg_._176 | -
rxn03409_c: Undecaprenyl-diphospho-N-acetylmuramoyl-(N-acetylglucosamine)- | ATP + NH3 + Undecaprenyl-diphospho-N-acetylmuramoyl--N-acetylglucosamine-L-ala-D-glu-meso-2-6-diaminopimeloyl-D-ala-D-ala => ADP + Phosphate + H+ + Undecaprenyl-diphospho-N-acetylmuramoyl-(N-acetylglucosamine)-L-alanyl-D-glutaminyl-meso-2,6-diaminopimeloyl-D-alanyl-D-alanine | cytosol | 6.3.1.2 | 1590_._618_._peg_._85 or 1590_._618_._peg_._86 | -
rxn10052_c: adenylate kinase (Inorganic triphosphate) | AMP + Triphosphate <=> ADP + PPi | cytosol | - | 1590_._618_._peg_._1176 | -
rxn04133_c: rxn04133 | H2O + 5-Hydroxyisourate => CO2 + H+ + Allantoin | cytosol | - | - | -
rxn00231_c: Acetamide amidohydrolase | H2O + Acetamide => NH3 + Acetate | cytosol | 3.5.1.4 | 1590_._618_._peg_._1260 | -
rxn09296_c: hydrogen peroxide reductase (thioredoxin) | H2O2 + trdrd => 2 H2O + trdox | cytosol | 1.11.1.- | Thioredoxin or Thioredoxin or Thioredoxin | -
rxn05464_c: trans-Octodec-2-enoyl-ACP:NAD+ oxidoreductase (A-specific) | NADH + H+ + trans-Octodec-2-enoyl-ACP => NAD + Octodecanoyl-ACP | cytosol | 1.3.1.0 | 1590_._618_._peg_._182 | -
rxn08307_c: CDP-diacylglycerol synthetase (n-C14:0) | CTP + 1,2-ditetradecanoyl-sn-glycerol 3-phosphate <=> PPi + H+ + CDP-1,2-ditetradecanoylglycerol | cytosol | 2.7.7.41 | 1590_._618_._peg_._2324 | -
rxn00905_c: 2-dehydropantoate formaldehyde-lyase (3-methyl-2-oxobutanoate-forming) | 2-Dehydropantoate <=> Formaldehyde + 3-Methyl-2-oxobutanoate | cytosol | 2.1.2.11, 4.1.2.12 | 1590_._618_._peg_._2605 | -
rxn03618_c: formaldehyde:NAD+ oxidoreductase (mycothiol-formylating) | NAD + Formaldehyde + Mycothiol <=> NADH + H+ + S-Formylmycothiol | cytosol | 1.2.1.-, 1.2.1.66 | 1590_._618_._peg_._1782 | -
rxn11584_c: rxn11584 | H2O + Aryl dialkyl phosphate <=> H+ + Phenol + Dialkyl phosphate | cytosol | 3.1.8.1 | 1590_._618_._peg_._963 | -
rxn00137_c: Adenosine 3',5'-bisphosphate 3'-phosphohydrolase | H2O + Adenosine 3-5-bisphosphate => Phosphate + AMP | cytosol | 3.1.3.7 | - | -
rxn10197_c: TECA4S | H2O + 30 UDP-glucose + 30 UDP-N-acetyl-D-galactosamine => 30 UDP + 30 H+ + 30 UMP + tcam | cytosol | - | - | -
rxn12225_c: 2-octaprenylphenol hydroxylase | O2 + 2 2-Octaprenylphenol => 2 2-Octaprenyl-6-hydroxyphenol | cytosol | - | - | -
rxn12224_c: 2-octaprenyl-6-methoxyphenol hydroxylase | O2 + 2-Octaprenyl-6-methoxyphenol => H2O + 2-Octaprenyl-6-methoxy-1,4-benzoquinone | cytosol | - | - | -
rxn10192_c: CDP-glycerol:poly(glycerophosphate) glycerophosphotransferase | 45 CDPglycerol + N-Acetyl-beta-D-mannosaminyl-1,4-N-acetyl-D- glucosaminyldiphosphoundecaprenol => 45 CMP + 45 H+ + Prenol-45n teichoic acid | cytosol | 2.7.8.12 | - | -
rxn10193_c: Poly(glycerol-phosphate) alpha-glucosyltransferase | 45 UDP-glucose + Prenol-45n teichoic acid <=> 45 UDP + Prenol-45n teichoic acid-glucose substituted | cytosol | 2.4.1.52 | 1590_._618_._peg_._3325 or 1590_._618_._peg_._3332 or 1590_._618_._peg_._3333 | -
rxn10191_c: D-alanine-poly(phosphoribitol) ligase | 45 ATP + 45 D-Alanine + Prenol-45n teichoic acid => 45 PPi + 45 AMP + 90 H+ + Prenol-45n teichoic acid-alanine substituted | cytosol | 6.1.1.13 | 1590_._618_._peg_._2290 and 1590_._618_._peg_._2292 and 1590_._618_._peg_._2293 | -
rxn08815_c: Lysophospholipase L1 (2-acylglycerophosphoglycerol, n-C18:0) (periplasm) | H+ + ocdca + Glycerophosphoglycerol => H2O + 1-Acyl-sn-glycero-3-phosphoglycerol octadecanoyl | cytosol | 3.1.1.5 | - | -
rxn09163_c: Phospholipase A2 (phosphatidylglycerol, n-C18:0) (periplasm) | H+ + ocdca + 1-Acyl-sn-glycero-3-phosphoglycerol octadecanoyl => H2O + Phosphatidylglycerol dioctadecanoyl | cytosol | 3.1.1.4 | - | -
rxn10336_c: stearoyl-cardiolipin synthase | 2 Phosphatidylglycerol dioctadecanoyl => Glycerol + Stearoylcardiolipin (B. subtilis) | cytosol | - | - | -
rxn08843_c: Lysophospholipase L2 (2-acylglycerophosphoethanolamine, n-C18:0) | H+ + Glycerophosphoethanolamine + ocdca => H2O + 2-Acyl-sn-glycero-3-phosphoethanolamine (n-C18:0) | cytosol | 3.1.1.5 | - | -
rxn09135_c: Phospholipase A1 (phosphatidylethanolamine, n-C18:0) (periplasm) | H+ + ocdca + 2-Acyl-sn-glycero-3-phosphoethanolamine (n-C18:0) => H2O + phosphatidylethanolamine dioctadecanoyl | cytosol | 3.1.1.32 | - | -
rxn11944_c: Methyltransferase | S-Adenosyl-L-methionine + Tetrahydropteroyltri-L-glutamate => S-Adenosyl-homocysteine + H+ + 5-Methyltetrahydropteroyltri-L-glutamate | cytosol | 2.1.1.- | 1590_._618_._peg_._3381 or 1590_._618_._peg_._346 | -
rxn06372_c: S-Adenosyl-L-methionine:unsaturated-phospholipid methyltransferase (methenylating) | S-Adenosyl-L-methionine + Phospholipid olefinic fatty acid <=> S-Adenosyl-homocysteine + H+ + Phospholipid methylene fatty acid | cytosol | 2.1.1.16 | 1590_._618_._peg_._1998 | -
rxn13661_c: S-adenosylmethione:2-demthylmenaquinone methyltransferase (menaquinone 7) | S-Adenosyl-homocysteine + H+ + Menaquinone 7 => S-Adenosyl-L-methionine + 2dmmq7 | cytosol | - | - | -
rxn05267_c: 1,4-dihydroxy-2-naphthoate octaprenyltransferase | NADH + CO2 + PPi + H+ + 2dmmq7 => NAD + 1-4-Dihydroxy-2-naphthoate + all-trans-Heptaprenyl diphosphate | cytosol | - | - | -
rxn12158_c: ADP:alpha-D-aldose-1-phosphate adenylyltransferase | ADP + Glucose-1-phosphate <=> Phosphate + ADPglucose | cytosol | 2.7.7.36 | 1590_._618_._peg_._3383 | -
rxn08615_c: glycogen synthase (ADPGlc) | ADPglucose + glycogen(n-1) <=> ADP + Glycogen | cytosol | 2.4.1.21 | 1590_._618_._peg_._1311 | -
rxn05740_c: 1,4-alpha-glucan-branching enzyme | Phosphate + Glycogen <=> Glucose-1-phosphate + glycogen(n-1) | cytosol | - | 1590_._618_._peg_._1312 | -
rxn06672_c: biotin-carboxyl-carrier-protein:carbon-dioxide ligase (ADP-forming) | ATP + H2CO3 + Holo-[carboxylase] <=> ADP + Phosphate + H+ + Carboxybiotin-carboxyl-carrier protein | cytosol | 6.3.4.14 | (1590_._618_._peg_._1477 or 1590_._618_._peg_._2874) and (1590_._618_._peg_._179 or 1590_._618_._peg_._900) | -
rxn06673_c: Acetyl-CoA:carbon-dioxide ligase (ADP-forming) | Acetyl-CoA + Carboxybiotin-carboxyl-carrier protein => Malonyl-CoA + Holo-[carboxylase] | cytosol | 6.4.1.2 | (1590_._618_._peg_._180 or 1590_._618_._peg_._901) and (1590_._618_._peg_._181 or 1590_._618_._peg_._902) | -